# Oxidative phosphorylation - Xylella fastidiosa subsp. fastidiosa GB514
KEGG pathway xff00190
Organism: Xylella fastidiosa subsp. fastidiosa GB514 (Prokaryotes > Bacteria > other Gammaproteobacteria > Xylella)
Genes are placed on KEGG's reference pathway by orthology. The organism may not use every step.
Class: Metabolism > Energy metabolism

[Reactions]
Ubiquinone + NADH + H+ => Ubiquinol + NAD+. Ubiquinone + NADH + H+ + 4 H+ <=> Ubiquinol + NAD+ + 4 H+ (R11945, EC 7.1.1.2). Catalysed by NADH-quinone oxidoreductase subunit C: XFLM_06600.

[Other genes on the map]
XFLM_06590: NADH dehydrogenase subunit
XFLM_06595: NADH dehydrogenase subunit

[Modules complete in this genome]
Succinate dehydrogenase, prokaryotes (M00149)
Cytochrome o ubiquinol oxidase (M00417)
F-type ATPase, prokaryotes and chloroplasts (M00157)
